Transport, extracellular in Lachnoclostridium nov ERR1203939 (part 2 of 2)
Subsystem of AGORA2 Lachnoclostridium nov ERR1203939, a genome-scale metabolic model of Lachnoclostridium nov ERR1203939, version 2.01. It holds 134 reactions and 130 genes.
Reactions are grouped by the subsystem they have in other AGORA2 strains.

66. Glycyl-L-tyrosine transport via ABC system
   ATP [cytoplasm] + Glycyl-L-tyrosine [extracellular] + H2O [cytoplasm] → ADP [cytoplasm] + Glycyl-L-tyrosine [cytoplasm] + H+ [cytoplasm] + phosphate [cytoplasm]
   Genes: ERR1203939.contigs.RAST.CDS.2186 or ERR1203939.contigs.RAST.CDS.2073 or ERR1203939.contigs.RAST.CDS.2074 or ERR1203939.contigs.RAST.CDS.2187 or ERR1203939.contigs.RAST.CDS.170 or ERR1203939.contigs.RAST.CDS.2077 or ERR1203939.contigs.RAST.CDS.2730

67. glycine reversible transport via sodium symport
   Glycine [extracellular] + Sodium [extracellular] ⇌ Glycine [cytoplasm] + Sodium [cytoplasm]
   Genes: ERR1203939.contigs.RAST.CDS.3575

68. H2O Transport via Diffusion
   H2O [extracellular] ⇌ H2O [cytoplasm]

69. Heme transport via ABC system, EC 3.6.3.41
   ATP [cytoplasm] + H2O [cytoplasm] + Protoheme [extracellular] → ADP [cytoplasm] + H+ [cytoplasm] + Protoheme [cytoplasm] + phosphate [cytoplasm]

70. hexanesulfonate transport via ABC system
   ATP [cytoplasm] + H2O [cytoplasm] + hexanesulfonate [extracellular] → ADP [cytoplasm] + H+ [cytoplasm] + hexanesulfonate [cytoplasm] + phosphate [cytoplasm]
   Genes: ERR1203939.contigs.RAST.CDS.2310 and unknown gene and ERR1203939.contigs.RAST.CDS.2306

71. Mercury (Hg+2) ABC transporter
   ATP [cytoplasm] + H2O [cytoplasm] + Hg2+ [cytoplasm] → ADP [cytoplasm] + H+ [cytoplasm] + Hg2+ [extracellular] + phosphate [cytoplasm]
   Genes: ERR1203939.contigs.RAST.CDS.37 or ERR1203939.contigs.RAST.CDS.116 or ERR1203939.contigs.RAST.CDS.3488 or ERR1203939.contigs.RAST.CDS.118

72. L-histidine transport via ABC system, EC 3.6.3.21
   ATP [cytoplasm] + H2O [cytoplasm] + L-histidine [extracellular] → ADP [cytoplasm] + H+ [cytoplasm] + L-histidine [cytoplasm] + phosphate [cytoplasm]
   Genes: ERR1203939.contigs.RAST.CDS.3570

73. Hypoxanthine Transport
   Hypoxanthine [extracellular] ⇌ Hypoxanthine [cytoplasm]
   Genes: ERR1203939.contigs.RAST.CDS.1897 or ERR1203939.contigs.RAST.CDS.452

74. L-isoleucine reversible transport via proton symport
   H+ [extracellular] + L-isoleucine [extracellular] ⇌ H+ [cytoplasm] + L-isoleucine [cytoplasm]
   Genes: ERR1203939.contigs.RAST.CDS.1510 or ERR1203939.contigs.RAST.CDS.1557 or ERR1203939.contigs.RAST.CDS.1556

75. isethionate transport via ABC system
   ATP [cytoplasm] + H2O [cytoplasm] + Isethionic acid [extracellular] → ADP [cytoplasm] + H+ [cytoplasm] + Isethionic acid [cytoplasm] + phosphate [cytoplasm]
   Genes: unknown gene and ERR1203939.contigs.RAST.CDS.2310 and ERR1203939.contigs.RAST.CDS.2306

76. L-cysteate transport via ABC system
   L-cysteate(1-) [extracellular] + ATP [cytoplasm] + H2O [cytoplasm] → L-cysteate(1-) [cytoplasm] + ADP [cytoplasm] + H+ [cytoplasm] + phosphate [cytoplasm]
   Genes: ERR1203939.contigs.RAST.CDS.2310 and unknown gene and ERR1203939.contigs.RAST.CDS.2306

77. L-leucine reversible transport via proton symport
   H+ [extracellular] + L-leucine [extracellular] ⇌ H+ [cytoplasm] + L-leucine [cytoplasm]
   Genes: ERR1203939.contigs.RAST.CDS.1510 or ERR1203939.contigs.RAST.CDS.1557 or ERR1203939.contigs.RAST.CDS.1556

78. L-lysine transport out via proton antiport reversible
   H+ [extracellular] + L-lysine [cytoplasm] ⇌ H+ [cytoplasm] + L-lysine [extracellular]
   Genes: ERR1203939.contigs.RAST.CDS.1847

79. L-Lactate Reversible Transport via Proton Symport
   H+ [extracellular] + L-lactate [extracellular] ⇌ H+ [cytoplasm] + L-lactate [cytoplasm]
   Genes: ERR1203939.contigs.RAST.CDS.1835

80. maltohexaose transport via ABC system
   ATP [cytoplasm] + H2O [cytoplasm] + Maltohexaose [extracellular] → ADP [cytoplasm] + H+ [cytoplasm] + Maltohexaose [cytoplasm] + phosphate [cytoplasm]
   Genes: ERR1203939.contigs.RAST.CDS.2813 or ERR1203939.contigs.RAST.CDS.2684 or ERR1203939.contigs.RAST.CDS.2685 or ERR1203939.contigs.RAST.CDS.2646

81. Maltotriose transport via ABC system, EC 3.6.3
   ATP [cytoplasm] + H2O [cytoplasm] + maltotriose [extracellular] → ADP [cytoplasm] + H+ [cytoplasm] + maltotriose [cytoplasm] + phosphate [cytoplasm]
   Genes: unknown genes and (ERR1203939.contigs.RAST.CDS.2646 or ERR1203939.contigs.RAST.CDS.2684 or ERR1203939.contigs.RAST.CDS.2685) and ERR1203939.contigs.RAST.CDS.2813

82. maltose transport via ABC system, EC 3.6.3.19
   ATP [cytoplasm] + H2O [cytoplasm] + Maltose [extracellular] → ADP [cytoplasm] + H+ [cytoplasm] + Maltose [cytoplasm] + phosphate [cytoplasm]
   Genes: (ERR1203939.contigs.RAST.CDS.3620 and ERR1203939.contigs.RAST.CDS.210 and ERR1203939.contigs.RAST.CDS.3619) or ERR1203939.contigs.RAST.CDS.3257 or ((ERR1203939.contigs.RAST.CDS.2684 or ERR1203939.contigs.RAST.CDS.2685 or ERR1203939.contigs.RAST.CDS.2646) and ERR1203939.contigs.RAST.CDS.2813 and unknown gene)

83. maltose transport via PEP:Pyr PTS
   Maltose [extracellular] + Phosphoenolpyruvate [cytoplasm] → Maltose 6-phosphate [cytoplasm] + Pyruvate [cytoplasm]
   Genes: ERR1203939.contigs.RAST.CDS.2692 and unknown genes and (ERR1203939.contigs.RAST.CDS.1891 or ERR1203939.contigs.RAST.CDS.951 or ERR1203939.contigs.RAST.CDS.1896)

84. D-mannose transport via PEP:Pyr PTS
   D-Mannose [extracellular] + Phosphoenolpyruvate [cytoplasm] → D-Mannose 6-phosphate [cytoplasm] + Pyruvate [cytoplasm]
   Genes: unknown genes and (ERR1203939.contigs.RAST.CDS.1891 or ERR1203939.contigs.RAST.CDS.951 or ERR1203939.contigs.RAST.CDS.1896) and ERR1203939.contigs.RAST.CDS.2692

85. L-methionyl-L-alanine transport via ABC system
   ATP [cytoplasm] + H2O [cytoplasm] + L-methionyl-L-alanine [extracellular] → ADP [cytoplasm] + H+ [cytoplasm] + L-methionyl-L-alanine [cytoplasm] + phosphate [cytoplasm]
   Genes: ERR1203939.contigs.RAST.CDS.2073 or ERR1203939.contigs.RAST.CDS.2186 or ERR1203939.contigs.RAST.CDS.2074 or ERR1203939.contigs.RAST.CDS.2187 or ERR1203939.contigs.RAST.CDS.2077 or ERR1203939.contigs.RAST.CDS.170 or ERR1203939.contigs.RAST.CDS.2730

86. D-methionine transport via ABC system
   ATP [cytoplasm] + H2O [cytoplasm] + D-Methionine [extracellular] → ADP [cytoplasm] + H+ [cytoplasm] + D-Methionine [cytoplasm] + phosphate [cytoplasm]
   Genes: unknown gene and ERR1203939.contigs.RAST.CDS.1030 and ERR1203939.contigs.RAST.CDS.1029

87. L-methionine S-oxide transport via ABC system
   ATP [cytoplasm] + H2O [cytoplasm] + L-Methionine Sulfoxide [extracellular] → ADP [cytoplasm] + H+ [cytoplasm] + L-Methionine Sulfoxide [cytoplasm] + phosphate [cytoplasm]
   Genes: ERR1203939.contigs.RAST.CDS.1029 and unknown gene and ERR1203939.contigs.RAST.CDS.1030

88. L-methionine R-oxide transport via ABC system
   ATP [cytoplasm] + H2O [cytoplasm] + L-methionine-R-sulfoxide [extracellular] → ADP [cytoplasm] + H+ [cytoplasm] + L-methionine-R-sulfoxide [cytoplasm] + phosphate [cytoplasm]
   Genes: ERR1203939.contigs.RAST.CDS.1030 and unknown gene and ERR1203939.contigs.RAST.CDS.1029

89. L-methionine transport via ABC system
   ATP [cytoplasm] + H2O [cytoplasm] + L-methionine [extracellular] → ADP [cytoplasm] + H+ [cytoplasm] + L-methionine [cytoplasm] + phosphate [cytoplasm]
   Genes: ERR1203939.contigs.RAST.CDS.1029 and unknown gene and ERR1203939.contigs.RAST.CDS.1030

90. Menaquinone secretion (menaquinone 7)
   Menaquinone 7 [extracellular] → Menaquinone 7 [cytoplasm]

91. mannitol transport via PEP:Pyr PTS
   D-Mannitol [extracellular] + Phosphoenolpyruvate [cytoplasm] → D-Mannitol 1-phosphate [cytoplasm] + Pyruvate [cytoplasm]
   Genes: ERR1203939.contigs.RAST.CDS.2692 and unknown gene and (ERR1203939.contigs.RAST.CDS.1891 or ERR1203939.contigs.RAST.CDS.1896 or ERR1203939.contigs.RAST.CDS.951) and unknown genes

92. manganese transport in via proton symport
   H+ [extracellular] + Mn2+ [extracellular] → H+ [cytoplasm] + Mn2+ [cytoplasm]

93. MOPS transport via ABC system
   ATP [cytoplasm] + H2O [cytoplasm] + 3-(n-Morpholino)Propanesulfonic Acid [extracellular] → ADP [cytoplasm] + H+ [cytoplasm] + 3-(n-Morpholino)Propanesulfonic Acid [cytoplasm] + phosphate [cytoplasm]
   Genes: ERR1203939.contigs.RAST.CDS.2306 and ERR1203939.contigs.RAST.CDS.2310 and unknown gene

94. methanesulfonate transport via ABC system (periplasm)
   ATP [cytoplasm] + H2O [cytoplasm] + methanesulfonate [extracellular] → ADP [cytoplasm] + H+ [cytoplasm] + methanesulfonate [cytoplasm] + phosphate [cytoplasm]
   Genes: ERR1203939.contigs.RAST.CDS.2306 and unknown gene and ERR1203939.contigs.RAST.CDS.2310

95. Sodium Proton Antiporter (H:Na Is 1:1)
   H+ [extracellular] + Sodium [cytoplasm] ⇌ H+ [cytoplasm] + Sodium [extracellular]
   Genes: ERR1203939.contigs.RAST.CDS.1349 or ERR1203939.contigs.RAST.CDS.2626 or ERR1203939.contigs.RAST.CDS.1253 or (unknown gene and (ERR1203939.contigs.RAST.CDS.1349 or ERR1203939.contigs.RAST.CDS.2626 or ERR1203939.contigs.RAST.CDS.1253))

96. Transport of Ammonium ion, EC 3.2.1.18
   Ammonium [extracellular] ⇌ Ammonium [cytoplasm]

97. nitrate transport via ABC system
   ATP [cytoplasm] + H2O [cytoplasm] + Nitrate [extracellular] → ADP [cytoplasm] + H+ [cytoplasm] + Nitrate [cytoplasm] + phosphate [cytoplasm]
   Genes: ERR1203939.contigs.RAST.CDS.2564

98. O2 transport in via diffusion
   O2 [extracellular] → O2 [cytoplasm]

99. Octadecanoate transport via proton symport
   H+ [extracellular] + octadecanoate (n-C18:0) [extracellular] → H+ [cytoplasm] + octadecanoate (n-C18:0) [cytoplasm]

100. Lead (Pb+2) ABC transporter
   ATP [cytoplasm] + H2O [cytoplasm] + Lead [cytoplasm] → ADP [cytoplasm] + H+ [cytoplasm] + Lead [extracellular] + phosphate [cytoplasm]
   Genes: ERR1203939.contigs.RAST.CDS.3488 or ERR1203939.contigs.RAST.CDS.118 or ERR1203939.contigs.RAST.CDS.37 or ERR1203939.contigs.RAST.CDS.116

101. L-phenylalanine reversible transport via proton symport
   H+ [extracellular] + L-phenylalanine [extracellular] ⇌ H+ [cytoplasm] + L-phenylalanine [cytoplasm]

102. phosphate transport via ABC system, EC 3.6.3.27
   ATP [cytoplasm] + H2O [cytoplasm] + phosphate [extracellular] → ADP [cytoplasm] + H+ [cytoplasm] + 2 phosphate [cytoplasm]
   Genes: ERR1203939.contigs.RAST.CDS.2260 and ERR1203939.contigs.RAST.CDS.2257 and ERR1203939.contigs.RAST.CDS.2258 and ERR1203939.contigs.RAST.CDS.2259

103. PIt7ir
   3 Sodium [extracellular] + phosphate [extracellular] → 3 Sodium [cytoplasm] + phosphate [cytoplasm]
   Genes: ERR1203939.contigs.RAST.CDS.1592 or ERR1203939.contigs.RAST.CDS.3914 or ERR1203939.contigs.RAST.CDS.1150

104. Pantothenate sodium symporter
   Sodium [extracellular] + (R)-Pantothenate [extracellular] → Sodium [cytoplasm] + (R)-Pantothenate [cytoplasm]

105. L-proline transport via ABC system
   ATP [cytoplasm] + H2O [cytoplasm] + L-proline [extracellular] → ADP [cytoplasm] + H+ [cytoplasm] + phosphate [cytoplasm] + L-proline [cytoplasm]
   Genes: ERR1203939.contigs.RAST.CDS.186 or ERR1203939.contigs.RAST.CDS.779

106. proline transporter
   Sodium [extracellular] + L-proline [extracellular] ⇌ Sodium [cytoplasm] + L-proline [cytoplasm]
   Genes: ERR1203939.contigs.RAST.CDS.612

107. Putrescine-ABC transport, EC 3.6.3.31
   ATP [cytoplasm] + H2O [cytoplasm] + Putrescine [extracellular] → ADP [cytoplasm] + H+ [cytoplasm] + phosphate [cytoplasm] + Putrescine [cytoplasm]
   Genes: unknown gene and ERR1203939.contigs.RAST.CDS.3606 and unknown genes and ERR1203939.contigs.RAST.CDS.3608 and ERR1203939.contigs.RAST.CDS.3607

108. riboflavin transport in via proton symport reversible
   H+ [extracellular] + Riboflavin [extracellular] ⇌ H+ [cytoplasm] + Riboflavin [cytoplasm]
   Genes: ERR1203939.contigs.RAST.CDS.1011 or ERR1203939.contigs.RAST.CDS.2446 or ERR1203939.contigs.RAST.CDS.3485

109. salicin transport via PEP:Pyr PTS
   Phosphoenolpyruvate [cytoplasm] + Salicin [extracellular] → Pyruvate [cytoplasm] + Salicin 6-phosphate [cytoplasm]
   Genes: unknown genes and (ERR1203939.contigs.RAST.CDS.951 or ERR1203939.contigs.RAST.CDS.1896 or ERR1203939.contigs.RAST.CDS.1891) and ERR1203939.contigs.RAST.CDS.2692 and unknown gene

110. D sorbitol transport via PEPPyr PTS
   Phosphoenolpyruvate [cytoplasm] + D-glucitol [extracellular] → Pyruvate [cytoplasm] + D-Sorbitol 6-phosphate [cytoplasm]
   Genes: unknown gene and ERR1203939.contigs.RAST.CDS.2692 and unknown gene and (ERR1203939.contigs.RAST.CDS.1896 or ERR1203939.contigs.RAST.CDS.951 or ERR1203939.contigs.RAST.CDS.1891) and unknown gene

111. Siroheme transport via ABC system
   ATP [cytoplasm] + H2O [cytoplasm] + Siroheme [extracellular] → ADP [cytoplasm] + H+ [cytoplasm] + phosphate [cytoplasm] + Siroheme [cytoplasm]

112. sulfate transport in via proton symport
   H+ [extracellular] + sulfate [extracellular] ⇌ H+ [cytoplasm] + sulfate [cytoplasm]
   Genes: ERR1203939.contigs.RAST.CDS.1505

113. spermidine transport via ABC system, EC 3.6.3.31
   ATP [cytoplasm] + H2O [cytoplasm] + Spermidine [extracellular] → ADP [cytoplasm] + H+ [cytoplasm] + phosphate [cytoplasm] + Spermidine [cytoplasm]
   Genes: ERR1203939.contigs.RAST.CDS.3607 and unknown genes and ERR1203939.contigs.RAST.CDS.3608 and unknown genes and ERR1203939.contigs.RAST.CDS.3606

114. succinate transport via proton symport
   H+ [extracellular] + Succinate [extracellular] ⇌ H+ [cytoplasm] + Succinate [cytoplasm]

115. sucrose transport via PEP:Pyr PTS, EC 2.7.1.69
   Phosphoenolpyruvate [cytoplasm] + Sucrose [extracellular] → Pyruvate [cytoplasm] + Sucrose 6-phosphate [cytoplasm]
   Genes: ERR1203939.contigs.RAST.CDS.2692 and (ERR1203939.contigs.RAST.CDS.1891 or ERR1203939.contigs.RAST.CDS.1896 or ERR1203939.contigs.RAST.CDS.951) and ERR1203939.contigs.RAST.CDS.904 and ERR1203939.contigs.RAST.CDS.904

116. sulfoacetate transport via ABC system
   ATP [cytoplasm] + H2O [cytoplasm] + sulfoacetate [extracellular] → ADP [cytoplasm] + H+ [cytoplasm] + phosphate [cytoplasm] + sulfoacetate [cytoplasm]
   Genes: ERR1203939.contigs.RAST.CDS.2310 and unknown gene and ERR1203939.contigs.RAST.CDS.2306

117. taurine transport via ABC system, EC 3.6.3.36
   ATP [cytoplasm] + H2O [cytoplasm] + Taurine [extracellular] → ADP [cytoplasm] + H+ [cytoplasm] + phosphate [cytoplasm] + Taurine [cytoplasm]
   Genes: (ERR1203939.contigs.RAST.CDS.2306 and ERR1203939.contigs.RAST.CDS.2310 and unknown gene) or ERR1203939.contigs.RAST.CDS.2564

118. Thiamine Transport in via Proton Antiport
   H+ [cytoplasm] + Thiamin [extracellular] ⇌ H+ [extracellular] + Thiamin [cytoplasm]
   Genes: ERR1203939.contigs.RAST.CDS.1944 or ERR1203939.contigs.RAST.CDS.1828 or ERR1203939.contigs.RAST.CDS.1826

119. trehalose transport via PEP:Pyr PTS, EC 2.7.1.69
   Phosphoenolpyruvate [cytoplasm] + Trehalose [extracellular] → Pyruvate [cytoplasm] + alpha,alpha-Trehalose 6-phosphate [cytoplasm]
   Genes: (ERR1203939.contigs.RAST.CDS.1891 or ERR1203939.contigs.RAST.CDS.1896 or ERR1203939.contigs.RAST.CDS.951) and unknown gene and ERR1203939.contigs.RAST.CDS.2692 and unknown gene

120. L-tryptophan reversible transport via proton symport
   H+ [extracellular] + L-tryptophan [extracellular] ⇌ H+ [cytoplasm] + L-tryptophan [cytoplasm]

121. Tetradecanoate transport via proton symport
   H+ [extracellular] + tetradecanoate (n-C14:0) [extracellular] → H+ [cytoplasm] + tetradecanoate (n-C14:0) [cytoplasm]

122. L-tyrosine reversible transport via proton symport
   H+ [extracellular] + L-tyrosine [extracellular] ⇌ H+ [cytoplasm] + L-tyrosine [cytoplasm]

123. uracil transport in via proton symport
   H+ [extracellular] + uracil [extracellular] → H+ [cytoplasm] + uracil [cytoplasm]
   Genes: ERR1203939.contigs.RAST.CDS.1944 or ERR1203939.contigs.RAST.CDS.1826 or ERR1203939.contigs.RAST.CDS.1828 or ERR1203939.contigs.RAST.CDS.2783

124. L-valine reversible transport via proton symport
   H+ [extracellular] + L-valine [extracellular] ⇌ H+ [cytoplasm] + L-valine [cytoplasm]
   Genes: ERR1203939.contigs.RAST.CDS.1510 or ERR1203939.contigs.RAST.CDS.1557 or ERR1203939.contigs.RAST.CDS.1556

125. xanthine transport in via proton symport
   H+ [extracellular] + Xanthine [extracellular] → H+ [cytoplasm] + Xanthine [cytoplasm]
   Genes: ERR1203939.contigs.RAST.CDS.1926

126. D-xylose transport via ABC system
   ATP [cytoplasm] + H2O [cytoplasm] + aldehydo-D-xylose [extracellular] → ADP [cytoplasm] + H+ [cytoplasm] + phosphate [cytoplasm] + aldehydo-D-xylose [cytoplasm]
   Genes: ERR1203939.contigs.RAST.CDS.3254 and ERR1203939.contigs.RAST.CDS.3252 and ERR1203939.contigs.RAST.CDS.3253

127. Major Facilitator (Mfs) Tcdb:2.A.18.6.3
   L-glutamate [extracellular] + Sodium [extracellular] → L-glutamate [cytoplasm] + Sodium [cytoplasm]
   Genes: ERR1203939.contigs.RAST.CDS.1222 or ERR1203939.contigs.RAST.CDS.3848 or ERR1203939.contigs.RAST.CDS.1400 or ERR1203939.contigs.RAST.CDS.1014

128. Major Facilitator(MFS) TCDB:2.A.1.14.6
   Chloride [extracellular] ⇌ Chloride [cytoplasm]
   Genes: ERR1203939.contigs.RAST.CDS.2148

129. Copper transport via ABC system, EC 3.6.3.4
   ATP [cytoplasm] + Cu2+ [extracellular] + H2O [cytoplasm] → ADP [cytoplasm] + Cu2+ [cytoplasm] + H+ [cytoplasm] + phosphate [cytoplasm]
   Genes: ERR1203939.contigs.RAST.CDS.37 or ERR1203939.contigs.RAST.CDS.116 or ERR1203939.contigs.RAST.CDS.3488 or ERR1203939.contigs.RAST.CDS.118

130. Copper export via ATPase, EC 3.6.3, 3.6.3.4
   ATP [cytoplasm] + Cu2+ [cytoplasm] + H2O [cytoplasm] → ADP [cytoplasm] + Cu2+ [extracellular] + H+ [cytoplasm] + phosphate [cytoplasm]
   Genes: ERR1203939.contigs.RAST.CDS.116 or ERR1203939.contigs.RAST.CDS.37 or ERR1203939.contigs.RAST.CDS.118 or ERR1203939.contigs.RAST.CDS.3488

131. magnesium transport via ABC system, EC 3.6.3.2
   ATP [cytoplasm] + H2O [cytoplasm] + magnesium [extracellular] → ADP [cytoplasm] + H+ [cytoplasm] + magnesium [cytoplasm] + phosphate [cytoplasm]

132. magnesium transport in/out via permease (no H+)
   magnesium [cytoplasm] ⇌ magnesium [extracellular]
   Genes: ERR1203939.contigs.RAST.CDS.1919

133. D-ribose transport out via ABC system
   ATP [cytoplasm] + H2O [cytoplasm] + D-ribose [cytoplasm] → ADP [cytoplasm] + H+ [cytoplasm] + phosphate [cytoplasm] + D-ribose [extracellular]
   Genes: (ERR1203939.contigs.RAST.CDS.282 or ERR1203939.contigs.RAST.CDS.2743 or ERR1203939.contigs.RAST.CDS.2729 or ERR1203939.contigs.RAST.CDS.1063 or ERR1203939.contigs.RAST.CDS.718 or ERR1203939.contigs.RAST.CDS.196 or ERR1203939.contigs.RAST.CDS.530 or ERR1203939.contigs.RAST.CDS.446 or ERR1203939.contigs.RAST.CDS.2827 or ERR1203939.contigs.RAST.CDS.358 or ERR1203939.contigs.RAST.CDS.549 or ERR1203939.contigs.RAST.CDS.1671) and (ERR1203939.contigs.RAST.CDS.2826 or ERR1203939.contigs.RAST.CDS.550 or ERR1203939.contigs.RAST.CDS.1672 or ERR1203939.contigs.RAST.CDS.359 or ERR1203939.contigs.RAST.CDS.360 or ERR1203939.contigs.RAST.CDS.3134 or ERR1203939.contigs.RAST.CDS.531 or ERR1203939.contigs.RAST.CDS.1051 or ERR1203939.contigs.RAST.CDS.2742) and ERR1203939.contigs.RAST.CDS.709 and ERR1203939.contigs.RAST.CDS.2829

134. D-ribose transport via ABC system, EC 3.6.3.17
   ATP [cytoplasm] + H2O [cytoplasm] + D-ribose [extracellular] → ADP [cytoplasm] + H+ [cytoplasm] + phosphate [cytoplasm] + D-ribose [cytoplasm]
   Genes: (ERR1203939.contigs.RAST.CDS.1671 or ERR1203939.contigs.RAST.CDS.358 or ERR1203939.contigs.RAST.CDS.549 or ERR1203939.contigs.RAST.CDS.2827 or ERR1203939.contigs.RAST.CDS.446 or ERR1203939.contigs.RAST.CDS.718 or ERR1203939.contigs.RAST.CDS.196 or ERR1203939.contigs.RAST.CDS.530 or ERR1203939.contigs.RAST.CDS.2729 or ERR1203939.contigs.RAST.CDS.1063 or ERR1203939.contigs.RAST.CDS.2743 or ERR1203939.contigs.RAST.CDS.282) and ERR1203939.contigs.RAST.CDS.2829 and (ERR1203939.contigs.RAST.CDS.2742 or ERR1203939.contigs.RAST.CDS.1051 or ERR1203939.contigs.RAST.CDS.531 or ERR1203939.contigs.RAST.CDS.3134 or ERR1203939.contigs.RAST.CDS.360 or ERR1203939.contigs.RAST.CDS.359 or ERR1203939.contigs.RAST.CDS.550 or ERR1203939.contigs.RAST.CDS.1672 or ERR1203939.contigs.RAST.CDS.2826) and ERR1203939.contigs.RAST.CDS.709